One subsystem of Lactobacillus rhamnosus strain Lrh2 (Tjmoutinho/Lactobacillus), a genome-scale metabolic model of Lacticaseibacillus rhamnosus: 3 reactions and 4 genes.
The model file names no subsystems; reactions are grouped by the subsystem or pathway that their identifiers have in BiGG, VMH, KEGG or MetaCyc, so a group may be only a fragment of its pathway.

reaction | equation | compartment | EC | gene rule | PMID
(R)-Acetoin racemase | ACTN <=> (S)-Acetoin | cytosol | 5.1.2.4 | 47715_._163_._peg_._2383 | -
rxn02527 | NADH + H+ + Butanal <=> NAD + n-Butanol | cytosol | 1.1.1.- | 47715_._163_._peg_._2160 | -
Acetoacetate:CoA ligase (AMP-forming) | ATP + CoA + Acetoacetate => PPi + AMP + H+ + Acetoacetyl-CoA | cytosol | 6.2.1.16 | 47715_._163_._peg_._3134 or 47715_._163_._peg_._3135 | -

Genes: 47715_._163_._peg_._2383, 47715_._163_._peg_._2160, 47715_._163_._peg_._3134, 47715_._163_._peg_._3135

Subsystem: Butanoate metabolism